One subsystem of LPlantarum (Anna-cell/mimeco), a genome-scale metabolic model of an organism or community that the file does not name: 4 reactions and 3 genes.

1. L-methionine methanethiol-lyase (deaminating;2-oxobutanoate-forming), EC 4.4.1.11
   H2O + L-Methionine -> NH3 + MTTL + 2-Oxobutyrate  (cytosol)
   Genes: WP_003643702.1 or WP_013355804.1 or WP_022638783.1

2. Selenomethionine methanethiol-lyase (deaminating), EC 4.4.1.1, 4.2.1.15
   H2O + Selenomethionine <-> NH3 + 2-Oxobutyrate + Methaneselenol  (cytosol)
   Genes: WP_003643702.1 or WP_013355804.1 or WP_022638783.1

3. L-methionine methanethiol-lyase, EC 4.4.1.11
   L-Methionine <-> MTTL + 2-Aminobut-2-enoate  (cytosol)
   Genes: WP_003643702.1 or WP_013355804.1 or WP_022638783.1

4. 2-Aminobut-2-enoate aminohydrolase (spontaneous), EC 4.4.1.1, 4.2.1.15
   H2O + 2-Aminobut-2-enoate -> NH3 + 2-Oxobutyrate  (cytosol)
   Genes: WP_003643702.1 or WP_013355804.1 or WP_022638783.1

Genes: WP_003643702.1, WP_013355804.1, WP_022638783.1

Subsystem: seleno-amino acid detoxification and volatilization I